Glyoxylate and dicarboxylate metabolism in Lactiplantibacillus plantarum
Subsystem of Lactobacillus plantarum strain DSM 13273 (Tjmoutinho/Lactobacillus), a genome-scale metabolic model of Lactiplantibacillus plantarum. It holds 7 reactions and 7 genes.
The model file names no subsystems; reactions are grouped by the subsystem or pathway that their identifiers have in BiGG, VMH, KEGG or MetaCyc, so a group may be only a fragment of its pathway.

- NAD + Glycerate <=> NADH + H+ + Tartronate semialdehyde in the cytosol. (R)-Glycerate:NAD+ oxidoreductase (EC 1.1.1.60), encoded by 1590_._166_._peg_._332 or 1590_._166_._peg_._332.
- NADP + Glycerate <=> NADPH + H+ + Tartronate semialdehyde in the cytosol. (R)-Glycerate:NADP+ oxidoreductase (EC 1.1.1.60), encoded by 1590_._166_._peg_._332 or 1590_._166_._peg_._332.
- Tartrate => H2O + Oxaloacetate in the cytosol. (R,R)-tartrate hydro-lyase (oxaloacetate-forming) (EC 4.2.1.32), encoded by 1590_._166_._peg_._1098 or 1590_._166_._peg_._1099.
- NADP + Glycolate <=> NADPH + Glyoxalate + H+ in the cytosol. Glycolate:NADP+ oxidoreductase (EC 1.1.1.26, 1.1.1.79), encoded by 1590_._166_._peg_._834 and 1590_._166_._peg_._834.
- NAD + Glycolate <=> NADH + Glyoxalate + H+ in the cytosol. Glycolate:NAD+ oxidoreductase (EC 1.1.1.26, 1.1.1.29, 1.1.99.14), encoded by (1590_._166_._peg_._834 and 1590_._166_._peg_._834) or 1590_._166_._peg_._834.
- NAD + Glycine + Tetrahydrofolate <=> NADH + CO2 + NH3 + 5-10-Methylenetetrahydrofolate in the cytosol. glycine synthase (EC 1.4.4.2, 1.8.1.4, 2.1.2.10), encoded by 1590_._166_._peg_._2503.
- H+ + Hydroxypyruvate <=> CO2 + Glycolaldehyde in the cytosol. hydroxypyruvate carboxy-lyase (glycolaldehyde-forming) (EC 4.1.1.40), encoded by 1590_._166_._peg_._1157 or 1590_._166_._peg_._1407.